Exchange and demand reactions in Francisella philomiragia subsp. philomiragia ATCC 25017
Subsystem of KBase model GCF_000019285.1, a genome-scale metabolic model of Francisella philomiragia subsp. philomiragia ATCC 25017. It holds 75 reactions.

Boundary reactions, extracellular space, leaves the system: CO2; Gly-Gln; Succinate; Fumarate; Gly-Tyr; Gly-Phe; Galactose; L-Serine; Glycerol-3-phosphate; ala-L-asp-L; Gly-Cys; Gly-Leu; ala-L-glu-L; L-Lysine; L-Aspartate; D-Methionine; Hg2+; gly-glu-L; met-L-ala-L; Nicotinamide ribonucleotide; L-Methionine; gly-asn-L; D-mannose-6-phosphate; HYXN; L-methionine R-oxide; L-Tyrosine; Ala-His; L-Rhamnose; Xylose; Gly-Met; D-Galactonate; Choline; L-Fucose 1-phosphate; Cys-Gly; Spermidine; ala-L-Thr-L; L-Malate; Ala-Gln; Cd2+; gly-pro-L; L-alanylglycine; Ala-Leu; Glycerol; L-Methionine S-oxide; L-Glutamate; gly-asp-L; PPi; L-Arabinose; Pb; Putrescine; D-glucose-6-phosphate; L-Proline; L-Inositol.
Boundary reactions, extracellular space, both ways: Fe2+; Co2+; Zn2+; Mg; Cl-; Mn2+; fe3; D-Glucose; NH3; Ni2+; Na+; Phosphate; Ca2+; K+; O2; H+; H2O; Cu2+; Sulfate.
Boundary reactions, cytosol, leaves the system: glycogen(n-1); S-Adenosyl-4-methylthio-2-oxobutanoate; Biomass.